Phenylalanine metabolism in Latilactobacillus curvatus
Subsystem of Latilactobacillus_curvatus_ELA204098_testmultiplegenomes (TheMEMOLab/SalmonMicrobialGenomeAtlas_SMGA), a genome-scale metabolic model of Latilactobacillus curvatus. It holds 6 reactions and 7 genes.

1. 3-deoxy-D-arabino-heptulosonate 7-phosphate synthetase, EC 2.5.1.54
   D-Erythrose 4-phosphate + Water + Phosphoenolpyruvate → 2-Dehydro-3-deoxy-D-arabino-heptonate 7-phosphate + hydrogenphosphate  (cytosol)
   Genes: Latilactobacillus_curvatus_ELA204098__testmultiplegenomes.RAST.CDS.178

2. 3-dehydroquinate synthase, EC 4.2.3.4
   2-Dehydro-3-deoxy-D-arabino-heptonate 7-phosphate → 3-Dehydroquinate + hydrogenphosphate  (cytosol)
   Genes: Latilactobacillus_curvatus_ELA204098__testmultiplegenomes.RAST.CDS.177

3. 3-dehydroquinate dehydratase, irreversible, EC 4.2.1.10
   3-Dehydroquinate → 3-Dehydroshikimate + Water  (cytosol)
   Genes: Latilactobacillus_curvatus_ELA204098__testmultiplegenomes.RAST.CDS.11

4. shikimate dehydrogenase, EC 1.1.1.25, 1.1.1.282
   3-Dehydroshikimate + proton + Nicotinamide adenine dinucleotide phosphate - reduced ⇌ Nicotinamide adenine dinucleotide phosphate + Shikimate  (cytosol)
   Genes: Latilactobacillus_curvatus_ELA204098__testmultiplegenomes.RAST.CDS.179

5. shikimate kinase, EC 2.7.1.71
   ATP + Shikimate → ADP + proton + Shikimate 5-phosphate  (cytosol)
   Genes: Latilactobacillus_curvatus_ELA204098__testmultiplegenomes.RAST.CDS.176

6. Phenylalanine Transaminase, EC 2.6.1.1, 2.6.1.5, 2.6.1.57
   2-Oxoglutarate + L-phenylalanine ⇌ L-glutamate + keto-phenylpyruvate  (cytosol)
   Genes: Latilactobacillus_curvatus_ELA204098__testmultiplegenomes.RAST.CDS.747 or Latilactobacillus_curvatus_ELA204098__testmultiplegenomes.RAST.CDS.1750

Genes: Latilactobacillus_curvatus_ELA204098__testmultiplegenomes.RAST.CDS.178, Latilactobacillus_curvatus_ELA204098__testmultiplegenomes.RAST.CDS.177, Latilactobacillus_curvatus_ELA204098__testmultiplegenomes.RAST.CDS.11, Latilactobacillus_curvatus_ELA204098__testmultiplegenomes.RAST.CDS.747, Latilactobacillus_curvatus_ELA204098__testmultiplegenomes.RAST.CDS.1750, Latilactobacillus_curvatus_ELA204098__testmultiplegenomes.RAST.CDS.179, Latilactobacillus_curvatus_ELA204098__testmultiplegenomes.RAST.CDS.176